One subsystem of Path2Models BMID000000140932, a genome-scale metabolic model of Niastella koreensis (strain DSM 17620 / KACC 11465 / GR20-10): 1 reaction and 1 gene.
The model assigns no subsystems; reactions are grouped by the KEGG pathway of their KEGG reaction, so a group may be only a fragment of its pathway. Arrows are two-way because the pipeline did not curate directions.

- 2 H2O + 1,3,7-trimethyluric acid + dioxygen <-> CO(2) + hydrogen peroxide + 3,6,8-Trimethylallantoin in the intracellular. R07981 (EC 1.7.3.3), encoded by Niako_0442.

Subsystem: Caffeine metabolism